# Cardiolipin Biosynthesis CL(15:0/20:0/a-21:0/a-21:0) (SMP0222175)

Organism: Homo sapiens
Category: Metabolite Pathway / Metabolic

## Description
Cardiolipin (CL) is an important component of the inner mitochondrial membrane where it constitutes about 20% of the total lipid composition. It is essential for the optimal function of numerous enzymes that are involved in mitochondrial energy metabolism (Wikipedia). Cardiolipin biosynthesis occurs mainly in the mitochondria, but there also exists an alternative synthesis route for CDP-diacylglycerol that takes place in the endoplasmic reticulum. This second route may supplement this pathway. All membrane-localized enzymes are coloured dark green in the image. First, dihydroxyacetone phosphate (or glycerone phosphate) from glycolysis is used by the cytosolic enzyme glycerol-3-phosphate dehydrogenase [NAD(+)] to synthesize sn-glycerol 3-phosphate. Second, the mitochondrial outer membrane enzyme glycerol-3-phosphate acyltransferase esterifies an acyl-group to the sn-1 position of sn-glycerol 3-phosphate to form 1-acyl-sn-glycerol 3-phosphate (lysophosphatidic acid or LPA). Third, the enzyme 1-acyl-sn-glycerol-3-phosphate acyltransferase converts LPA into phosphatidic acid (PA or 1,2-diacyl-sn-glycerol 3-phosphate) by esterifying an acyl-group to the sn-2 position of the glycerol backbone. PA is then transferred to the inner mitochondrial membrane to continue cardiolipin synthesis. Fourth, magnesium-dependent phosphatidate cytidylyltransferase catalyzes the conversion of PA into CDP-diacylglycerol. Fifth, CDP-diacylglycerol--glycerol-3-phosphate 3-phosphatidyltransferase synthesizes phosphatidylglycerophosphate (PGP). Sixth, phosphatidylglycerophosphatase and protein-tyrosine phosphatase dephosphorylates PGP to form phosphatidylglycerol (PG). Last, cardiolipin synthase catalyzes the synthesis of cardiolipin by transferring a phosphatidyl group from a second CDP-diacylglycerol to PG. It requires a divalent metal cation cofactor.

## Reactions among these elements
1. Dihydroxyacetone phosphate + NADH => Glycerol 3-phosphate + NAD; catalysed by Glycerol-3-phosphate dehydrogenase [NAD(+)], cytoplasmic (GPD1)
2. CDP-DG(15:0/15:0) + Glycerol 3-phosphate => PGP(15:0/15:0) + Cytidine monophosphate; catalysed by CDP-diacylglycerol--glycerol-3-phosphate 3-phosphatidyltransferase, mitochondrial

## Proteins
Glycerol-3-phosphate dehydrogenase [NAD(+)], cytoplasmic (GPD1, P21695); 1-Acyl-sn-glycerol-3-phosphate acyltransferase epsilon (AGPAT5, Q9NUQ2); Phosphatidate cytidylyltransferase 2 (CDS2, O95674); CDP-diacylglycerol--glycerol-3-phosphate 3-phosphatidyltransferase, mitochondrial (PGS1, Q32NB8); Phosphatidylglycerophosphatase and protein-tyrosine phosphatase 1 (PTPMT1, Q8WUK0); Cardiolipin synthase (CRLS1, Q9UJA2); Glycerol-3-phosphate acyltransferase

## Genes in the diagram
GPAM

## Metabolites
CDP-DG(15:0/15:0); Coenzyme A; Cytidine monophosphate; Cytidine triphosphate; Dihydroxyacetone phosphate; Glycerol 3-phosphate; Hydrogen Ion; LysoPA(15:0/0:0); NAD; NADH; Oleoyl-CoA; PA(15:0/15:0); PG(16:0/16:0); PGP(15:0/15:0); Phosphate; Pyrophosphate; Tetradecanoyl-CoA ; Water

## References
PMID 16678169, PMID 21173190, PMID 22409430, PMID 18238778, PMID 16460752, PMID 24549054, PMID 7772607, PMID 14702039, PMID 17974005